Tyrosine metabolism in Bifidobacterium angulatum DSM 20098
Subsystem of AGORA2 Bifidobacterium angulatum DSM 20098, a genome-scale metabolic model of Bifidobacterium angulatum DSM 20098, version 2.01. It holds 3 reactions and 7 genes.

1. Arogenate dehydrogenase (NAD+) (L_AROND), EC 1.3.1.43
   L-Arogenate + NAD+ <=> CO2 + NADH + L-tyrosine  (cytosol)
   Genes: 518635.7.604_22.peg
   MetaNetX MNXR7251

2. Arogenate dehydrogenase (NADP+) (L_ARONR), EC 1.3.1.78
   L-Arogenate + NADP+ <=> CO2 + NADPH + L-tyrosine  (cytosol)
   Genes: 518635.5.peg.724
   MetaNetX MNXR8606

3. Tyrosine Transaminase (TYRTA), EC 2.6.1.1, 2.6.1.5, 2.6.1.57, 2.6.1.9
   2-Oxoglutarate + L-tyrosine <=> 3-(4-hydroxyphenyl)pyruvate + L-glutamate  (cytosol)
   Genes: 518635.7.1255_21.peg or 518635.7.366_21.peg or 518635.7.37_16_21.peg or 518635.7.37_16_21.peg or 518635.7.400_21.peg or 518635.7.509_20.peg
   KEGG R00734; MetaNetX MNXR105000

Genes: 518635.7.604_22.peg, 518635.5.peg.724, 518635.7.1255_21.peg, 518635.7.366_21.peg, 518635.7.37_16_21.peg, 518635.7.400_21.peg, 518635.7.509_20.peg